2-Oxocarboxylic acid metabolism - Solidesulfovibrio magneticus
KEGG pathway dma01210
Organism: Solidesulfovibrio magneticus (Prokaryotes > Bacteria > Thermodesulfobacteriota > Solidesulfovibrio)
The steps and any description are KEGG's general ones. This genome's genes are matched to them by orthology.
Class: Pathway map

## Valine/isoleucine biosynthesis, pyruvate => valine / 2-oxobutanoate => isoleucine (module M00019, complete in this genome)
1) Pyruvate => (S)-2-Acetolactate. (S)-2-Acetolactate + CO2 <=> 2 Pyruvate (R00226, EC 2.2.1.6). Catalysed by acetolactate synthase I/II/III large subunit: DMR_21830, DMR_34180; acetolactate synthase I/III small subunit: DMR_21840, DMR_34170.
2) (S)-2-Acetolactate <=> 3-Hydroxy-3-methyl-2-oxobutanoic acid (R05071, EC 1.1.1.86). Catalysed by ketol-acid reductoisomerase: ilvC (DMR_21850).
3) 3-Hydroxy-3-methyl-2-oxobutanoic acid => (R)-2,3-Dihydroxy-3-methylbutanoate. (R)-2,3-Dihydroxy-3-methylbutanoate + NADP+ <=> 3-Hydroxy-3-methyl-2-oxobutanoic acid + NADPH + H+ (R04440, EC 1.1.1.86). Catalysed by ketol-acid reductoisomerase: ilvC.
* Alternative to steps 2-3: (S)-2-Acetolactate => (R)-2,3-Dihydroxy-3-methylbutanoate. (R)-2,3-Dihydroxy-3-methylbutanoate + NADP+ <=> (S)-2-Acetolactate + NADPH + H+ (R04439, EC 1.1.1.86). Catalysed by ketol-acid reductoisomerase: ilvC.
4) (R)-2,3-Dihydroxy-3-methylbutanoate => 3-Methyl-2-oxobutanoic acid. (R)-2,3-Dihydroxy-3-methylbutanoate <=> 3-Methyl-2-oxobutanoic acid + H2O (R04441, EC 4.2.1.9). Catalysed by dihydroxy-acid dehydratase: ilvD (DMR_00250).
5) 3-Methyl-2-oxobutanoic acid <=> L-Valine. L-Valine + 2-Oxoglutarate <=> 3-Methyl-2-oxobutanoic acid + L-Glutamate (R01214, EC 2.6.1.42). Catalysed by branched-chain amino acid aminotransferase: DMR_16060, ilvE (DMR_25320).
6) New starting compound: 2-Oxobutanoate => (S)-2-Aceto-2-hydroxybutanoate. Pyruvate + 2-Oxobutanoate <=> (S)-2-Aceto-2-hydroxybutanoate + CO2 (R08648, EC 2.2.1.6). Catalysed by acetolactate synthase I/II/III large subunit: DMR_21830, DMR_34180; acetolactate synthase I/III small subunit: DMR_21840, DMR_34170.
7) (S)-2-Aceto-2-hydroxybutanoate <=> (R)-3-Hydroxy-3-methyl-2-oxopentanoate (R05069, EC 1.1.1.86). Catalysed by ketol-acid reductoisomerase: ilvC.
8) (R)-3-Hydroxy-3-methyl-2-oxopentanoate => (R)-2,3-Dihydroxy-3-methylpentanoate. (R)-2,3-Dihydroxy-3-methylpentanoate + NADP+ <=> (R)-3-Hydroxy-3-methyl-2-oxopentanoate + NADPH + H+ (R05068, EC 1.1.1.86). Catalysed by ketol-acid reductoisomerase: ilvC.
9) (R)-2,3-Dihydroxy-3-methylpentanoate => (S)-3-Methyl-2-oxopentanoic acid. (R)-2,3-Dihydroxy-3-methylpentanoate <=> (S)-3-Methyl-2-oxopentanoic acid + H2O (R05070, EC 4.2.1.9). Catalysed by dihydroxy-acid dehydratase: ilvD.
10) (S)-3-Methyl-2-oxopentanoic acid <=> L-Isoleucine. L-Isoleucine + 2-Oxoglutarate <=> (S)-3-Methyl-2-oxopentanoic acid + L-Glutamate (R02199, EC 2.6.1.42). Catalysed by branched-chain amino acid aminotransferase: DMR_16060, ilvE.

## Citrate cycle, first carbon oxidation, oxaloacetate => 2-oxoglutarate (module M00010, complete in this genome)
1) Oxaloacetate + Acetyl-CoA => Citrate. Citrate + CoA <=> Acetyl-CoA + H2O + Oxaloacetate (R00351, EC 2.3.3.1). Catalysed by citrate synthase: gltA (DMR_15780), DMR_27480.
2) Citrate => Isocitrate. Citrate <=> cis-Aconitate + H2O (R01325, EC 4.2.1.3). Catalysed by aconitate hydratase: DMR_39020. Then: Isocitrate <=> cis-Aconitate + H2O (R01900, EC 4.2.1.3). Catalysed by aconitate hydratase: DMR_39020. Alternatively: Citrate <=> Isocitrate (R01324, EC 4.2.1.3). Catalysed by aconitate hydratase: DMR_39020.
3) Isocitrate => 2-Oxoglutarate. Isocitrate + NADP+ <=> Oxalosuccinate + NADPH + H+ (R01899, EC 1.1.1.42). Catalysed by isocitrate dehydrogenase: icd (DMR_28220). Then: Oxalosuccinate <=> 2-Oxoglutarate + CO2 (R00268, EC 1.1.1.42). Catalysed by isocitrate dehydrogenase: icd. Alternatively: Isocitrate + NADP+ <=> 2-Oxoglutarate + CO2 + NADPH + H+ (R00267, EC 1.1.1.42). Catalysed by isocitrate dehydrogenase: icd.

## Ornithine biosynthesis, glutamate => ornithine (module M00028, complete in this genome)
1) L-Glutamate => N-Acetyl-L-glutamate. Acetyl-CoA + L-Glutamate <=> CoA + N-Acetyl-L-glutamate (R00259, EC 2.3.1.1). Catalysed by amino-acid N-acetyltransferase: DMR_21150; glutamate N-acetyltransferase / amino-acid N-acetyltransferase: argJ (DMR_39360).
2) N-Acetyl-L-glutamate => N-Acetyl-L-glutamate 5-phosphate. ATP + N-Acetyl-L-glutamate <=> ADP + N-Acetyl-L-glutamate 5-phosphate (R02649, EC 2.7.2.8). Catalysed by acetylglutamate kinase: argB (DMR_38390).
3) N-Acetyl-L-glutamate 5-phosphate => N-Acetyl-L-glutamate 5-semialdehyde. N-Acetyl-L-glutamate 5-semialdehyde + Orthophosphate + NADP+ <=> N-Acetyl-L-glutamate 5-phosphate + NADPH + H+ (R03443, EC 1.2.1.38). Catalysed by N-acetyl-gamma-glutamyl-phosphate reductase: argC (DMR_05160).
4) N-Acetyl-L-glutamate 5-semialdehyde => N-Acetylornithine. N-Acetylornithine + 2-Oxoglutarate <=> N-Acetyl-L-glutamate 5-semialdehyde + L-Glutamate (R02283, EC 2.6.1.11). Catalysed by acetylornithine/N-succinyldiaminopimelate aminotransferase: argD (DMR_45620).
5) N-Acetylornithine => L-Ornithine. N-Acetylornithine + L-Glutamate <=> L-Ornithine + N-Acetyl-L-glutamate (R02282, EC 2.3.1.35). Catalysed by glutamate N-acetyltransferase / amino-acid N-acetyltransferase: argJ.

## Leucine biosynthesis, 2-oxoisovalerate => 2-oxoisocaproate (module M00432, complete in this genome)
1) 3-Methyl-2-oxobutanoic acid + Acetyl-CoA => alpha-Isopropylmalate. alpha-Isopropylmalate + CoA <=> Acetyl-CoA + 3-Methyl-2-oxobutanoic acid + H2O (R01213, EC 2.3.3.13). Catalysed by 2-isopropylmalate synthase: leuA (DMR_15980), DMR_17880, DMR_20930.
2) alpha-Isopropylmalate => (2R,3S)-3-Isopropylmalate. alpha-Isopropylmalate <=> 2-Isopropylmaleate + H2O (R03968, EC 4.2.1.33). Catalysed by 3-isopropylmalate/(R)-2-methylmalate dehydratase large subunit: leuC (DMR_15990); 3-isopropylmalate/(R)-2-methylmalate dehydratase small subunit: leuD (DMR_16000). Then: (2R,3S)-3-Isopropylmalate <=> 2-Isopropylmaleate + H2O (R04001, EC 4.2.1.33). Catalysed by 3-isopropylmalate/(R)-2-methylmalate dehydratase large subunit: leuC; 3-isopropylmalate/(R)-2-methylmalate dehydratase small subunit: leuD.
3) (2R,3S)-3-Isopropylmalate => 4-Methyl-2-oxopentanoate. (2R,3S)-3-Isopropylmalate + NAD+ <=> (2S)-2-Isopropyl-3-oxosuccinate + NADH + H+ (R04426, EC 1.1.1.85). Catalysed by 3-isopropylmalate dehydrogenase: leuB (DMR_16010). Then: 4-Methyl-2-oxopentanoate + CO2 <=> (2S)-2-Isopropyl-3-oxosuccinate (R01652). Non-enzymatic.

## Pyruvate oxidation, pyruvate => acetyl-CoA (module M00307, complete in this genome)
1) Pyruvate + Thiamin diphosphate => 2-(alpha-Hydroxyethyl)thiamine diphosphate. Pyruvate + Thiamin diphosphate <=> 2-(alpha-Hydroxyethyl)thiamine diphosphate + CO2 (R00014, EC 2.2.1.6). Catalysed by acetolactate synthase I/II/III large subunit: DMR_21830, DMR_34180; acetolactate synthase I/III small subunit: DMR_21840, DMR_34170.
2) 2-(alpha-Hydroxyethyl)thiamine diphosphate + Enzyme N6-(lipoyl)lysine => [Dihydrolipoyllysine-residue acetyltransferase] S-acetyldihydrolipoyllysine + Thiamin diphosphate. Reaction R03270. No gene is listed for this step.
3) [Dihydrolipoyllysine-residue acetyltransferase] S-acetyldihydrolipoyllysine => Acetyl-CoA + Enzyme N6-(dihydrolipoyl)lysine. Reaction R02569. No gene is listed for this step.
* Alternative to steps 1-3: Pyruvate => Acetyl-CoA. Pyruvate + CoA + NAD+ <=> Acetyl-CoA + CO2 + NADH + H+ (R00209, EC 1.2.1.104). Catalysed by dihydrolipoyl dehydrogenase: DMR_31800. Alternatively: 2 Reduced ferredoxin + Acetyl-CoA + CO2 + 2 H+ <=> 2 Oxidized ferredoxin + Pyruvate + CoA (R01196, EC 1.2.7.1, 1.2.7.11). Catalysed by 2-oxoglutarate/2-oxoacid ferredoxin oxidoreductase subunit alpha: vorB (DMR_07380), korA (DMR_18770); 2-oxoglutarate/2-oxoacid ferredoxin oxidoreductase subunit beta: DMR_07370, korB (DMR_18780); pyruvate-ferredoxin/flavodoxin oxidoreductase: nifJ (DMR_20070). Alternatively: Pyruvate + CoA + Oxidized flavodoxin <=> Acetyl-CoA + CO2 + Reduced flavodoxin (R10866, EC 1.2.8.1). Catalysed by pyruvate-ferredoxin/flavodoxin oxidoreductase: nifJ.
4) Enzyme N6-(dihydrolipoyl)lysine => Enzyme N6-(lipoyl)lysine. Enzyme N6-(dihydrolipoyl)lysine + NAD+ <=> Enzyme N6-(lipoyl)lysine + NADH + H+ (R07618, EC 1.8.1.4). Catalysed by dihydrolipoyl dehydrogenase: DMR_31800.

## Isoleucine biosynthesis, pyruvate => 2-oxobutanoate (module M00535, partly present)
1) Pyruvate => (R)-2-Methylmalate. Reaction R07399. No gene is listed for this step.
2) (R)-2-Methylmalate => 2-Methylmaleate. (R)-2-Methylmalate <=> 2-Methylmaleate + H2O (R03896, EC 4.2.1.35). Catalysed by 3-isopropylmalate/(R)-2-methylmalate dehydratase large subunit: leuC; 3-isopropylmalate/(R)-2-methylmalate dehydratase small subunit: leuD.
3) 2-Methylmaleate => D-erythro-3-Methylmalate. 2-Methylmaleate + H2O <=> D-erythro-3-Methylmalate (R03898, EC 4.2.1.35). Catalysed by 3-isopropylmalate/(R)-2-methylmalate dehydratase large subunit: leuC; 3-isopropylmalate/(R)-2-methylmalate dehydratase small subunit: leuD.
4) D-erythro-3-Methylmalate => 2-Oxobutanoate. 2-Oxobutanoate + CO2 + NADH + H+ <=> D-erythro-3-Methylmalate + NAD+ (R00994, EC 1.1.1.85). Catalysed by 3-isopropylmalate dehydrogenase: leuB.

## Further reactions
* L-Aspartate => 4-Phospho-L-aspartate. ATP + L-Aspartate <=> ADP + 4-Phospho-L-aspartate (R00480, EC 2.7.2.4). Catalysed by aspartate kinase: DMR_17890.
* 4-Phospho-L-aspartate => L-Aspartate 4-semialdehyde. L-Aspartate 4-semialdehyde + Orthophosphate + NADP+ <=> 4-Phospho-L-aspartate + NADPH + H+ (R02291, EC 1.2.1.11). Catalysed by aspartate-semialdehyde dehydrogenase: asd (DMR_16050).
* Links 2-Oxoglutarate + L-Phenylalanine and L-Glutamate + Phenylpyruvate. L-Phenylalanine + 2-Oxoglutarate <=> Phenylpyruvate + L-Glutamate (R00694, EC 2.6.1.1). Catalysed by aspartate aminotransferase: DMR_45930; aspartate aminotransferase: DMR_34740.
* Links 2-Oxoglutarate + L-Tyrosine and L-Glutamate + 3-(4-Hydroxyphenyl)pyruvate. L-Tyrosine + 2-Oxoglutarate <=> 3-(4-Hydroxyphenyl)pyruvate + L-Glutamate (R00734, EC 2.6.1.1). Catalysed by aspartate aminotransferase: DMR_45930; aspartate aminotransferase: DMR_34740.
* 2-Oxoglutarate => Succinyl-CoA. 2 Reduced ferredoxin + Succinyl-CoA + CO2 + 2 H+ <=> 2 Oxidized ferredoxin + 2-Oxoglutarate + CoA (R01197, EC 1.2.7.11, 1.2.7.3). Catalysed by 2-oxoglutarate/2-oxoacid ferredoxin oxidoreductase subunit alpha: vorB, korA; 2-oxoglutarate/2-oxoacid ferredoxin oxidoreductase subunit beta: DMR_07370, korB; 2-oxoglutarate ferredoxin oxidoreductase subunit delta: vorC (DMR_07390), DMR_18760; 2-oxoglutarate ferredoxin oxidoreductase subunit gamma: DMR_07360, korC (DMR_18790).
* 2-Oxoglutarate => Succinyl-CoA. 2-Oxoglutarate + CoA + NAD+ <=> Succinyl-CoA + CO2 + NADH + H+ (R08549, EC 1.2.1.105). Catalysed by dihydrolipoyl dehydrogenase: DMR_31800.
* 2-Oxoadipate => Glutaryl-CoA. 2-Oxoadipate + CoA + NAD+ <=> Glutaryl-CoA + CO2 + NADH + H+ (R01933, EC 1.2.1.-). Catalysed by dihydrolipoyl dehydrogenase: DMR_31800.
* 2-Oxoadipate <=> L-2-Aminoadipate. L-2-Aminoadipate + 2-Oxoglutarate <=> 2-Oxoadipate + L-Glutamate (R01939, EC 2.6.1.39). Catalysed by 2-aminoadipate transaminase: DMR_38090.
* (S)-2-Acetolactate => (R)-Acetoin. (S)-2-Acetolactate <=> (R)-Acetoin + CO2 (R02948, EC 4.1.1.5). Catalysed by acetolactate decarboxylase: aldS (DMR_13550).
* 3-Methyl-2-oxobutanoic acid => 2-Methylpropanoyl-CoA. 3-Methyl-2-oxobutanoic acid + CoA + NAD+ <=> 2-Methylpropanoyl-CoA + CO2 + NADH + H+ (R01210, EC 1.2.1.25). Catalysed by dihydrolipoyl dehydrogenase: DMR_31800.
* 2-Oxobutanoate <=> (S)-2-Aminobutanoate. (S)-2-Aminobutanoate + 2-Oxoglutarate <=> 2-Oxobutanoate + L-Glutamate (R10991, EC 2.6.1.42). Catalysed by branched-chain amino acid aminotransferase: DMR_16060, ilvE.
* (S)-3-Methyl-2-oxopentanoic acid => (S)-2-Methylbutanoyl-CoA. (S)-3-Methyl-2-oxopentanoic acid + CoA + NAD+ <=> (S)-2-Methylbutanoyl-CoA + CO2 + NADH + H+ (R03171, EC 1.2.1.25). Catalysed by dihydrolipoyl dehydrogenase: DMR_31800.
* Oxaloacetate <=> L-Aspartate. L-Aspartate + 2-Oxoglutarate <=> Oxaloacetate + L-Glutamate (R00355, EC 2.6.1.1). Catalysed by aspartate aminotransferase: DMR_45930; aspartate aminotransferase: DMR_34740.
* alpha-Isopropylmalate => (2R,3S)-3-Isopropylmalate. (2R,3S)-3-Isopropylmalate <=> alpha-Isopropylmalate (R10170, EC 4.2.1.33). Catalysed by 3-isopropylmalate/(R)-2-methylmalate dehydratase large subunit: leuC; 3-isopropylmalate/(R)-2-methylmalate dehydratase small subunit: leuD.
* (2R,3S)-3-Isopropylmalate => 4-Methyl-2-oxopentanoate. (2R,3S)-3-Isopropylmalate + NAD+ <=> 4-Methyl-2-oxopentanoate + CO2 + NADH + H+ (R10052, EC 1.1.1.85). Catalysed by 3-isopropylmalate dehydrogenase: leuB.
* 4-Methyl-2-oxopentanoate <=> L-Leucine. L-Leucine + 2-Oxoglutarate <=> 4-Methyl-2-oxopentanoate + L-Glutamate (R01090, EC 2.6.1.42). Catalysed by branched-chain amino acid aminotransferase: DMR_16060, ilvE.
* 4-Methyl-2-oxopentanoate => 3-Methylbutanoyl-CoA. 4-Methyl-2-oxopentanoate + CoA + NAD+ <=> 3-Methylbutanoyl-CoA + CO2 + NADH + H+ (R01651, EC 1.2.1.25). Catalysed by dihydrolipoyl dehydrogenase: DMR_31800.
* L-Alanine <=> Pyruvate. L-Alanine + Glyoxylate <=> Pyruvate + Glycine (R00369, EC 2.6.1.-). Catalysed by 2-aminoadipate transaminase: DMR_38090.
* 2-(2'-Methylthio)ethylmalic acid <=> 3-(2'-Methylthio)ethylmalic acid (R08620, EC 4.2.1.170). Catalysed by 3-isopropylmalate/(R)-2-methylmalate dehydratase large subunit: leuC.
* Links 2-Oxo-5-methylthiopentanoic acid and Homomethionine. 2-Oxo-5-methylthiopentanoic acid + L-Amino acid <=> Homomethionine + 2-Oxo acid (R08622, EC 2.6.1.-). Catalysed by branched-chain amino acid aminotransferase: DMR_16060, ilvE.
* 2-(3'-Methylthio)propylmalic acid <=> 3-(3'-Methylthio)propylmalic acid (R08624, EC 4.2.1.170). Catalysed by 3-isopropylmalate/(R)-2-methylmalate dehydratase large subunit: leuC.
* Links 2-Oxo-6-methylthiohexanoic acid and Dihomomethionine. 2-Oxo-6-methylthiohexanoic acid + L-Amino acid <=> Dihomomethionine + 2-Oxo acid (R08626, EC 2.6.1.-). Catalysed by branched-chain amino acid aminotransferase: DMR_16060, ilvE.
* 2-(4'-Methylthio)butylmalic acid <=> 3-(4'-Methylthio)butylmalic acid (R08628, EC 4.2.1.170). Catalysed by 3-isopropylmalate/(R)-2-methylmalate dehydratase large subunit: leuC.
* 2-(5'-Methylthio)pentylmalic acid <=> 3-(5'-Methylthio)pentylmalic acid (R08634, EC 4.2.1.170). Catalysed by 3-isopropylmalate/(R)-2-methylmalate dehydratase large subunit: leuC.
* 2-(6'-Methylthio)hexylmalic acid <=> 3-(6'-Methylthio)hexylmalic acid (R08641, EC 4.2.1.170). Catalysed by 3-isopropylmalate/(R)-2-methylmalate dehydratase large subunit: leuC.
* 2-(7'-Methylthio)heptylmalic acid <=> 3-(7'-Methylthio)heptylmalic acid (R08645, EC 4.2.1.170). Catalysed by 3-isopropylmalate/(R)-2-methylmalate dehydratase large subunit: leuC.

## Modules complete in this genome
* Valine/isoleucine biosynthesis, pyruvate => valine / 2-oxobutanoate => isoleucine (M00019)
* Ornithine biosynthesis, glutamate => ornithine (M00028)
* Citrate cycle, first carbon oxidation, oxaloacetate => 2-oxoglutarate (M00010)
* Leucine biosynthesis, 2-oxoisovalerate => 2-oxoisocaproate (M00432)
* Pyruvate oxidation, pyruvate => acetyl-CoA (M00307)
